One subsystem of Lactobacillus rhamnosus strain LR5 (Tjmoutinho/Lactobacillus), a genome-scale metabolic model of Lacticaseibacillus rhamnosus: 45 reactions and 38 genes.
The model file names no subsystems; reactions are grouped by the subsystem or pathway that their identifiers have in BiGG, VMH, KEGG or MetaCyc, so a group may be only a fragment of its pathway.

reaction | equation | compartment | EC | gene rule | PMID
ATP:CMP phosphotransferase | ATP + CMP + H+ ⇌ ADP + CDP | cytosol | 2.7.4.14, 2.7.4.25 | 47715_._310_._peg_._1346 | -
2'-Deoxycytidine diphosphate:oxidized-thioredoxin 2'-oxidoreductase | CDP + trdrd → H2O + dCDP + trdox | cytosol | 1.17.4.1 | 47715_._310_._peg_._1434 and 47715_._310_._peg_._1435 and 47715_._310_._peg_._686 | -
ATP:dCDP phosphotransferase | ATP + dCDP ⇌ ADP + dCTP | cytosol | 2.7.4.6 | 47715_._310_._peg_._676 | -
dCTP aminohydrolase (dUMP-forming) | 2 H2O + dCTP ⇌ PPi + NH3 + H+ + dUMP | cytosol | 3.5.4.30 | 47715_._310_._peg_._1480 | -
ATP:deoxyuridine 5'-phosphotransferase | ATP + Deoxyuridine ⇌ ADP + H+ + dUMP | cytosol | 2.7.1.21 | 47715_._310_._peg_._1128 | -
ATP:dUMP phosphotransferase | ATP + H+ + dUMP ⇌ ADP + dUDP | cytosol | 2.7.4.4, 2.7.4.9 | 47715_._310_._peg_._1589 | -
ATP:dUDP phosphotransferase | ATP + dUDP ⇌ ADP + dUTP | cytosol | 2.7.4.6 | 47715_._310_._peg_._676 | -
dUTP nucleotidohydrolase | H2O + dUTP → PPi + 2 H+ + dUMP | cytosol | 3.6.1.19, 3.6.1.23 | 47715_._310_._peg_._2267 or 47715_._310_._peg_._859 | -
5,10-Methylenetetrahydrofolate:dUMP C-methyltransferase | 5-10-Methylenetetrahydrofolate + dUMP → dTMP + Dihydrofolate | cytosol | 2.1.1.45 | 47715_._310_._peg_._1355 | -
ATP:thymidine 5'-phosphotransferase | ATP + Thymidine ⇌ ADP + H+ + dTMP | cytosol | 2.7.1.21 | 47715_._310_._peg_._1128 | -
ATP:dTMP phosphotransferase | ATP + H+ + dTMP ⇌ ADP + dTDP | cytosol | 2.7.4.12, 2.7.4.13, 2.7.4.9 | 47715_._310_._peg_._2190 | -
ATP:dTDP phosphotransferase | ATP + dTDP ⇌ ADP + TTP | cytosol | 2.7.4.6 | 47715_._310_._peg_._676 | -
ATP:dCMP phosphotransferase | ATP + H+ + dCMP ⇌ ADP + dCDP | cytosol | 2.7.4.14, 2.7.4.25 | 47715_._310_._peg_._1346 | -
NADPH:oxidized-thioredoxin oxidoreductase | NADPH + H+ + trdox ⇌ NADP + trdrd | cytosol | 1.6.4.5, 1.8.1.9 | 47715_._310_._peg_._753 or 47715_._310_._peg_._905 | -
2'-Deoxyuridine 5'-triphosphate:oxydized-thioredoxin 2'-oxidoreductase | CTP + trdrd → H2O + dCTP + trdox | cytosol | 1.17.4.2 | 47715_._310_._peg_._131 | -
2'-Deoxyuridine 5'-triphosphate:oxydized-thioredoxin 2'-oxidoreductase | UTP + trdrd → H2O + dUTP + trdox | cytosol | 1.17.4.2 | 47715_._310_._peg_._131 | -
2'-Deoxyuridine 5'-diphosphate:oxidized-thioredoxin 2'-oxidoreductase | UDP + trdrd → H2O + dUDP + trdox | cytosol | 1.17.4.1 | 47715_._310_._peg_._1434 and 47715_._310_._peg_._1435 and 47715_._310_._peg_._686 | -
ATP:CDP phosphotransferase | ATP + CDP ⇌ ADP + CTP | cytosol | 2.7.4.6 | 47715_._310_._peg_._676 | -
UTP:ammonia ligase(ADP-forming) | ATP + NH3 + UTP ⇌ ADP + Phosphate + CTP + 2 H+ | cytosol | 6.3.4.2 | 47715_._310_._peg_._2543 or 47715_._310_._peg_._2843 | -
dCMP aminohydrolase | H2O + H+ + dCMP → NH3 + dUMP | cytosol | 3.5.4.12 | 47715_._310_._peg_._1447 | -
(S)-Dihydroorotate amidohydrolase | H2O + S-Dihydroorotate ⇌ H+ + N-Carbamoyl-L-aspartate | cytosol | 3.5.2.3 | 47715_._310_._peg_._1418 | -
ITP:cytidine 5'-phosphotransferase | ITP + Cytidine ⇌ CMP + H+ + IDP | cytosol | 2.7.1.48 | 47715_._310_._peg_._1346 | -
ITP:uridine 5'-phosphotransferase | ITP + Uridine ⇌ H+ + IDP + UMP | cytosol | 2.7.1.48 | 47715_._310_._peg_._1629 | -
GTP:uridine 5'-phosphotransferase | GTP + Uridine ⇌ GDP + H+ + UMP | cytosol | 2.7.1.48 | 47715_._310_._peg_._1629 | -
ATP:UMP phosphotransferase | ATP + H+ + UMP ⇌ ADP + UDP | cytosol | 2.7.4.14, 2.7.4.22, 2.7.4.4 | 47715_._310_._peg_._2402 or 47715_._310_._peg_._1589 | -
ATP:uridine 5'-phosphotransferase | ATP + Uridine ⇌ ADP + H+ + UMP | cytosol | 2.7.1.48 | 47715_._310_._peg_._1629 | -
GTP:cytidine 5'-phosphotransferase | GTP + Cytidine ⇌ GDP + CMP + H+ | cytosol | 2.7.1.-, 2.7.1.48 | 47715_._310_._peg_._1629 | -
2',3'-Cyclic CMP 3'-nucleotidohydrolase | H2O + 2',3'-Cyclic CMP → H+ + 3'-CMP | cytosol | 3.1.4.16 | 47715_._310_._peg_._1328 | -
2',3'-Cyclic UMP 3'-nucleotidohydrolase | H2O + 2',3'-Cyclic UMP → H+ + 3'-UMP | cytosol | 3.1.4.16 | 47715_._310_._peg_._1328 | -
hydrogen-carbonate:L-glutamine amido-ligase (ADP-forming, carbamate-phosphorylating) | H2O + 2 ATP + L-Glutamine + H2CO3 → 2 ADP + Phosphate + L-Glutamate + 2 H+ + Carbamoylphosphate | cytosol | 6.3.5.5 | 47715_._310_._peg_._1416 and 47715_._310_._peg_._1417 | -
Carbamoyl-phosphate:L-aspartate carbamoyltransferase | L-Aspartate + Carbamoylphosphate → Phosphate + H+ + N-Carbamoyl-L-aspartate | cytosol | 2.1.3.2 | 47715_._310_._peg_._1419 | -
ATP:cytidine 5'-phosphotransferase | ATP + Cytidine ⇌ ADP + CMP + H+ | cytosol | 2.7.1.-, 2.7.1.213, 2.7.1.48 | 47715_._310_._peg_._1629 | -
Deoxycytidine aminohydrolase | H2O + H+ + Deoxycytidine → NH3 + Deoxyuridine | cytosol | 3.5.4.14, 3.5.4.5 | 47715_._310_._peg_._1480 or 47715_._310_._peg_._1598 | -
deoxyuridine:orthophosphate 2-deoxy-D-ribosyltransferase | Phosphate + Deoxyuridine ⇌ Uracil + deoxyribose-1-phosphate | cytosol | 2.4.2.1, 2.4.2.23, 2.4.2.3 | 47715_._310_._peg_._294 or 47715_._310_._peg_._2134 | -
uracil hydro-lyase (adding D-ribose 5-phosphate;pseudouridine-5'-phosphate-forming) | Uracil + ribose-5-phosphate → H2O + Pseudouridine 5'-phosphate | cytosol | 3.2.-.-, 4.2.1.70 | 47715_._310_._peg_._1340 and 47715_._310_._peg_._1423 and 47715_._310_._peg_._842 | -
UMP:diphosphate phospho-alpha-D-ribosyltransferase | Uracil + PRPP → PPi + H+ + UMP | cytosol | 2.4.2.9 | 47715_._310_._peg_._1134 and 47715_._310_._peg_._1421 | -
Uridine:phosphate alpha-D-ribosyltransferase | Phosphate + Uridine ⇌ Uracil + Ribose 1-phosphate | cytosol | 2.4.2.2, 2.4.2.3 | 47715_._310_._peg_._2134 or 47715_._310_._peg_._2285 | -
Cytidine:orthophosphate alpha-D-ribosyltransferase | Phosphate + Cytidine ⇌ Cytosine + Ribose 1-phosphate | cytosol | 2.4.2.2 | 47715_._310_._peg_._2134 | -
(S)-dihydroorotate:fumarate oxidoreductase | O2 + S-Dihydroorotate → H2O2 + Orotate | cytosol | 1.3.3.1, 1.3.98.1 | 47715_._310_._peg_._1710 | -
Orotidine-5'-phosphate:diphosphate phospho-alpha-D-ribosyl-transferase | PRPP + Orotate → PPi + H+ + Orotidylic acid | cytosol | 2.4.2.10 | 47715_._310_._peg_._1413 or 47715_._310_._peg_._1729 | -
orotidine-5'-phosphate carboxy-lyase (UMP-forming) | H+ + Orotidylic acid → CO2 + UMP | cytosol | 4.1.1.23 | 47715_._310_._peg_._1414 | -
Cytidine aminohydrolase | H2O + H+ + Cytidine → NH3 + Uridine | cytosol | 3.5.4.5 | 47715_._310_._peg_._1480 or 47715_._310_._peg_._1598 | -
ATP:UDP phosphotransferase | ATP + UDP ⇌ ADP + UTP | cytosol | 2.7.4.6 | 47715_._310_._peg_._676 | -
UTP:L-glutamine amido-ligase (ADP-forming) | H2O + ATP + L-Glutamine + UTP → ADP + Phosphate + L-Glutamate + CTP + 2 H+ | cytosol | 6.3.4.2 | 47715_._310_._peg_._2543 or 47715_._310_._peg_._2843 | -
UTP:cytidine 5'-phosphotransferase | UTP + Cytidine ⇌ UDP + CMP + H+ | cytosol | 2.7.1.48 | 47715_._310_._peg_._1629 | -

Subsystem: Pyrimidine metabolism